Pathway: Ether lipid metabolism - Pectobacterium atrosepticum SCRI1043
KEGG pathway eca00565
Organism: Pectobacterium atrosepticum SCRI1043 (Prokaryotes > Bacteria > Enterobacteria > Pectobacterium)
Projected from a reference pathway through KEGG orthologs, so not all of it need apply to this organism.
Class: Metabolism > Lipid metabolism

Reactions
  O-1-Alk-1-enyl-2-acyl-sn-glycero-3-phosphoethanolamine => 1-(1-Alkenyl)-sn-glycero-3-phosphoethanolamine. O-1-Alk-1-enyl-2-acyl-sn-glycero-3-phosphoethanolamine + H2O <=> 1-(1-Alkenyl)-sn-glycero-3-phosphoethanolamine + Carboxylate (R07379, EC 3.1.1.4). Catalysed by phospholipase A1/A2: pldA (ECA4173).
  1-Radyl-2-acyl-sn-glycero-3-phosphocholine => 1-Organyl-2-lyso-sn-glycero-3-phosphocholine. 1-Radyl-2-acyl-sn-glycero-3-phosphocholine + H2O <=> 1-Organyl-2-lyso-sn-glycero-3-phosphocholine + Carboxylate (R07387, EC 3.1.1.4). Catalysed by phospholipase A1/A2: pldA.

Compounds on the reference map, across all species
sn-Glycero-3-phosphocholine; Plasmenylcholine; sn-Glycero-3-phosphoethanolamine; 2-Acetyl-1-alkyl-sn-glycero-3-phosphate; 1-Alkyl-sn-glycerol; 1-Alkyl-2-acylglycerol; Acylglycerone phosphate; 1-Alkenyl-2-acylglycerol; O-Alkylglycerone phosphate; 1-Alkyl-2-acetyl-sn-glycerol; 1-Alkyl-sn-glycero-3-phosphate; 1-Organyl-2-lyso-sn-glycero-3-phosphocholine; 1-O-Alkyl-2-acetyl-3-acyl-sn-glycerol; 1-Alkyl-2-acylglycerophosphoethanolamine; 1-(1-Alkenyl)-sn-glycero-3-phosphocholine; 2-Acetyl-1-alkyl-sn-glycero-3-phosphocholine; 1-(1-Alkenyl)-sn-glycero-3-phosphoethanolamine; O-1-Alk-1-enyl-2-acyl-sn-glycero-3-phosphoethanolamine; 1-Radyl-2-acyl-sn-glycero-3-phosphocholine; 2-Acyl-1-alkyl-sn-glycero-3-phosphate; 1-(1-Alkenyl)-sn-glycerol; 1-(1-Alkenyl)-sn-glycero-3-phosphate; 2-Acyl-1-(1-alkenyl)-sn-glycero-3-phosphate; Seminolipid; Galactosyl-1-alkyl-2-acylglycerol

Related pathways
  Glycerophospholipid metabolism
